Phenylalanine metabolism in alpha proteobacterium HIMB59
Subsystem of Path2Models BMID000000142319, a genome-scale metabolic model of alpha proteobacterium HIMB59. It holds 7 reactions and 6 genes.
The model assigns no subsystems; reactions are grouped by the KEGG pathway of their KEGG reaction, so a group may be only a fragment of its pathway. Arrows are two-way because the pipeline did not curate directions.

reaction | equation | compartment | EC | gene rule | PMID
L-Phenylalanine:2-oxoglutarate aminotransferase | 2-oxoglutarate + L-phenylalanine ⇌ keto-phenylpyruvate + L-glutamate | intracellular | 2.6.1.1, 2.6.1.24, 2.6.1.42, 2.6.1.5, 2.6.1.57, 2.6.1.58, 2.6.1.60, 2.6.1.7, 2.6.1.9 | HIMB59_00007160 or HIMB59_00008190 or HIMB59_00011250 | -
D-Phenylalanine:2-oxoglutarate aminotransferase | 2-oxoglutarate + D-phenylalanine zwitterion ⇌ keto-phenylpyruvate + D-glutamate | intracellular | 2.6.1.21 | HIMB59_00011690 | -
D-phenylalanine:acceptor oxidoreductase (deaminating) | H2O + D-phenylalanine zwitterion + an oxidized electron acceptor ⇌ NH4(+) + keto-phenylpyruvate + AH2 | intracellular | 1.4.99.1 | HIMB59_00005610 | -
L-phenylalanine:NAD+ oxidoreductase (deaminating) | H2O + NAD(+) + L-phenylalanine ⇌ H(+) + NADH(2-) + NH4(+) + keto-phenylpyruvate | intracellular | 1.4.1.20, 1.4.1.9 | HIMB59_00007160 or HIMB59_00008190 or HIMB59_00011250 | -
L-Phenylalanine:oxygen oxidoreductase (deaminating) | H2O + dioxygen + L-phenylalanine ⇌ NH4(+) + keto-phenylpyruvate + hydrogen peroxide | intracellular | 1.4.3.2 | HIMB59_00007160 or HIMB59_00008190 or HIMB59_00011250 | -
L-phenylalanine:pyruvate aminotransferase | pyruvate + L-phenylalanine ⇌ keto-phenylpyruvate + L-alanine zwitterion | intracellular | 2.6.1.58 | HIMB59_00007160 or HIMB59_00008190 or HIMB59_00011250 | -
L-Phenylalanine:oxygen 2-oxidoreductase (decarboxylating) | dioxygen + L-phenylalanine ⇌ CO(2) + 2-phenylacetamide | intracellular | 1.11.1.21, 1.11.1.7 | HIMB59_00001760 | -